# Cardiolipin Biosynthesis CL(14:0/20:5(5Z,8Z,11Z,14Z,17Z)/22:5(7Z,10Z,13Z,16Z,19Z)/16:1(9Z)) (SMP0202405)

Organism: Homo sapiens
Category: Metabolite Pathway / Metabolic

## Summary
Cardiolipin (CL) is an important component of the inner mitochondrial membrane where it constitutes about 20% of the total lipid composition. It is essential for the optimal function of numerous enzymes that are involved in mitochondrial energy metabolism (Wikipedia). Cardiolipin biosynthesis occurs mainly in the mitochondria, but there also exists an alternative synthesis route for CDP-diacylglycerol that takes place in the endoplasmic reticulum. This second route may supplement this pathway. All membrane-localized enzymes are coloured dark green in the image. First, dihydroxyacetone phosphate (or glycerone phosphate) from glycolysis is used by the cytosolic enzyme glycerol-3-phosphate dehydrogenase [NAD(+)] to synthesize sn-glycerol 3-phosphate. Second, the mitochondrial outer membrane enzyme glycerol-3-phosphate acyltransferase esterifies an acyl-group to the sn-1 position of sn-glycerol 3-phosphate to form 1-acyl-sn-glycerol 3-phosphate (lysophosphatidic acid or LPA). Third, the enzyme 1-acyl-sn-glycerol-3-phosphate acyltransferase converts LPA into phosphatidic acid (PA or 1,2-diacyl-sn-glycerol 3-phosphate) by esterifying an acyl-group to the sn-2 position of the glycerol backbone. PA is then transferred to the inner mitochondrial membrane to continue cardiolipin synthesis. Fourth, magnesium-dependent phosphatidate cytidylyltransferase catalyzes the conversion of PA into CDP-diacylglycerol. Fifth, CDP-diacylglycerol--glycerol-3-phosphate 3-phosphatidyltransferase synthesizes phosphatidylglycerophosphate (PGP). Sixth, phosphatidylglycerophosphatase and protein-tyrosine phosphatase dephosphorylates PGP to form phosphatidylglycerol (PG). Last, cardiolipin synthase catalyzes the synthesis of cardiolipin by transferring a phosphatidyl group from a second CDP-diacylglycerol to PG. It requires a divalent metal cation cofactor.

## Reactions among these elements
1. Dihydroxyacetone phosphate + NADH => Glycerol 3-phosphate + NAD; enzyme: Glycerol-3-phosphate dehydrogenase [NAD(+)], cytoplasmic (GPD1)
2. CDP-DG(14:0/20:5(5Z,8Z,11Z,14Z,17Z)) + Glycerol 3-phosphate => PGP(14:0/20:5(5Z,8Z,11Z,14Z,17Z)) + Cytidine monophosphate; enzyme: CDP-diacylglycerol--glycerol-3-phosphate 3-phosphatidyltransferase, mitochondrial
3. Tetradecanoyl-CoA  + Glycerol 3-phosphate => Coenzyme A + LysoPA(14:0/0:0); enzyme: Glycerol-3-phosphate acyltransferase (GPAM), glycerol-3-phosphate acyltransferase
4. LysoPA(14:0/0:0) + Eicosapentaenoyl-CoA => Coenzyme A + PA(14:0/20:5(5Z,8Z,11Z,14Z,17Z)); enzyme: 1-Acyl-sn-glycerol-3-phosphate acyltransferase epsilon

## Proteins
Glycerol-3-phosphate dehydrogenase [NAD(+)], cytoplasmic (GPD1, P21695); 1-Acyl-sn-glycerol-3-phosphate acyltransferase epsilon (AGPAT5, Q9NUQ2); Phosphatidate cytidylyltransferase 2 (CDS2, O95674); CDP-diacylglycerol--glycerol-3-phosphate 3-phosphatidyltransferase, mitochondrial (PGS1, Q32NB8); Phosphatidylglycerophosphatase and protein-tyrosine phosphatase 1 (PTPMT1, Q8WUK0); Cardiolipin synthase (CRLS1, Q9UJA2); Glycerol-3-phosphate acyltransferase

## Genes in the diagram
GPAM

## Metabolites
CDP-DG(14:0/20:5(5Z,8Z,11Z,14Z,17Z)); CDP-DG(22:5(7Z,10Z,13Z,16Z,19Z)/16:1(9Z)); Coenzyme A; Cytidine monophosphate; Cytidine triphosphate; Dihydroxyacetone phosphate; Eicosapentaenoyl-CoA; Glycerol 3-phosphate; Hydrogen Ion; LysoPA(14:0/0:0); NAD; NADH; PA(14:0/20:5(5Z,8Z,11Z,14Z,17Z)); PG(16:0/16:0); PGP(14:0/20:5(5Z,8Z,11Z,14Z,17Z)); Phosphate; Pyrophosphate; Tetradecanoyl-CoA ; Water

## References
PMID 16678169, PMID 21173190, PMID 22409430, PMID 16460752, PMID 24549054, PMID 7772607, PMID 14702039, PMID 17974005